blankName (QuantitativeBiology/ai-hackathon-humangem): Transport reactions (part 14 of 19)
Organism: Homo sapiens
4157 reactions and 563 genes.

- 3-methyl-2-oxobutyrate [cytosol] + H+ [cytosol] => 3-methyl-2-oxobutyrate [mitochondria] + H+ [mitochondria]. 3-Methyl-2-Oxobutanoate Mitochondrial Transport via Proton Symport, no gene assigned. PMID 8428987.
- 2-oxo-3-methylvalerate [extracellular] <=> 2-oxo-3-methylvalerate [cytosol]. Transport of 3-Methyl-2-Oxopentanoate, no gene assigned.
- 2-oxo-3-methylvalerate [cytosol] + H+ [cytosol] => 2-oxo-3-methylvalerate [mitochondria] + H+ [mitochondria]. MAR08093, no gene assigned.
- 4-methyl-2-oxopentanoate [extracellular] <=> 4-methyl-2-oxopentanoate [cytosol]. Transport of 4-Methyl-2-Oxopentanoate, no gene assigned.
- 4-methyl-2-oxopentanoate [cytosol] + H+ [cytosol] => 4-methyl-2-oxopentanoate [mitochondria] + H+ [mitochondria]. MAR08099, no gene assigned.
- 5-methylthioadenosine [extracellular] <=> 5-methylthioadenosine [cytosol]. Transport of 5-S-Methyl-5-Thioadenosine, no gene assigned.
- 2 Na+ [extracellular] + 5-oxoproline [extracellular] <=> 5-oxoproline [cytosol] + 2 Na+ [cytosol]. Transport of 5-Oxoprolinate, no gene assigned.
- SAH [extracellular] <=> SAH [cytosol]. Transport of S-Adenosyl-L-Homocysteine, no gene assigned.
- AICAR [extracellular] <=> AICAR [cytosol]. Transport of 5-Amino-1- (5-Phospho-D-Ribosyl)Imidazole-4-Carboxamide (EC 1.1.1.44), no gene assigned.
- anthranilate [extracellular] <=> anthranilate [cytosol]. Transport of Anthranilate, no gene assigned.
- N-carbamoyl-L-aspartate [extracellular] <=> N-carbamoyl-L-aspartate [cytosol]. Transport of N-Carbamoyl-L-Aspartate, no gene assigned.
- Na+ [extracellular] + glyceraldehyde [extracellular] <=> glyceraldehyde [cytosol] + Na+ [cytosol]. Transport of Glyceraldehyde, no gene assigned.
- 3-hydroxyanthranilate [extracellular] <=> 3-hydroxyanthranilate [cytosol]. Transport of 3-Hydroxyanthranilate, no gene assigned.
- 2-phospho-D-glycerate [extracellular] <=> 2-phospho-D-glycerate [cytosol]. Transport of 2-Phospho-D-Glycerate, no gene assigned.
- phosphocholine [extracellular] <=> phosphocholine [cytosol]. Transport of Choline Phosphate, no gene assigned.
- phosphocholine [cytosol] <=> phosphocholine [lysosome]. MAR08244, no gene assigned.
- phosphocholine [cytosol] <=> phosphocholine [Golgi apparatus]. MAR08243, no gene assigned.
- phosphocholine [cytosol] <=> phosphocholine [nucleus]. Choline Phosphate Intracellular Transport, no gene assigned.
- L-cystathionine [extracellular] <=> L-cystathionine [cytosol]. Transport of Cystine, no gene assigned.
- L-cystathionine [cytosol] <=> L-cystathionine [mitochondria]. MAR03921, no gene assigned.
- dimethylglycine [extracellular] <=> dimethylglycine [cytosol]. Transport of Dimethylglycine, no gene assigned.
- dimethylglycine [cytosol] <=> dimethylglycine [mitochondria]. MAR08438, no gene assigned.
- fumarate [extracellular] <=> fumarate [cytosol]. Transport of Fumarate, no gene assigned.
- fumarate [cytosol] + Pi [mitochondria] => fumarate [mitochondria] + Pi [cytosol]. MAR03971, encoded by SLC25A10.
- sn-glycerol-3-PC [extracellular] <=> sn-glycerol-3-PC [cytosol]. Transport of Glycerophosphocholine, no gene assigned.
- glucuronate [extracellular] <=> glucuronate [cytosol]. Transport of D-Glucuronate, no gene assigned.
- glucuronate [cytosol] + H+ [cytosol] <=> glucuronate [lysosome] + H+ [lysosome]. MAR08887, encoded by SLC17A5.
- glucuronate [cytosol] => glucuronate [endoplasmic reticulum]. MAR08886, no gene assigned.
- xanthine [extracellular] <=> xanthine [cytosol]. Transport of Xanthine, no gene assigned.
- xanthine [cytosol] <=> xanthine [peroxisome]. MAR04647, no gene assigned.
- xanthosine-5-phosphate [extracellular] <=> xanthosine-5-phosphate [cytosol]. Transport of XMP, no gene assigned.
- xanthosine [extracellular] <=> xanthosine [cytosol]. Transport of Xanthosine, no gene assigned.
- 3-phospho-D-glycerate [extracellular] <=> 3-phospho-D-glycerate [cytosol]. Transport of 3-Phospho-D-Glycerate, no gene assigned.
- 3-phospho-D-glycerate [cytosol] <=> 3-phospho-D-glycerate [mitochondria]. MAR04367, no gene assigned. PMID 4358819.
- UDP-glucuronate [extracellular] <=> UDP-glucuronate [cytosol]. Transport of UDP-Glucuronate, no gene assigned.
- UDP-glucuronate [cytosol] + UDP-N-acetylglucosamine [cytosol] => 2 H+ [cytosol] + hyaluronan biosynthesis, precursor 1 [extracellular] + 2 UDP [cytosol]. MAR07568 (EC 2.4.1.212), encoded by HAS3 or HAS1 or HAS2.
- hyaluronan biosynthesis, precursor 1 [extracellular] + UDP-glucuronate [cytosol] + UDP-N-acetylglucosamine [cytosol] => 2 H+ [cytosol] + hyaluronate [extracellular] + 2 UDP [cytosol]. MAR07569 (EC 2.4.1.212), encoded by HAS3 or HAS1 or HAS2.
- hyaluronate [extracellular] => hyaluronate [lysosome]. MAR07570, no gene assigned.
- sn-glycerol-3-phosphate [extracellular] <=> sn-glycerol-3-phosphate [cytosol]. Transport of Glycerophosphoric Acid, no gene assigned.
- Pi [mitochondria] + sn-glycerol-3-phosphate [cytosol] => Pi [cytosol] + sn-glycerol-3-phosphate [mitochondria]. MAR06389, encoded by SLC37A1. PMID 12811562.
- sn-glycerol-3-phosphate [cytosol] => sn-glycerol-3-phosphate [mitochondria]. MAR08891, no gene assigned.
- sn-glycerol-3-phosphate [cytosol] <=> sn-glycerol-3-phosphate [peroxisome]. MAR05414, no gene assigned. PMID 17045662.
- Glycerol 2-Phosphate <=> sn-glycerol-3-phosphate in the cytosol. Formation of Glycerol-3-Phosphate (EC 3.1.1.4), no gene assigned. PMID 182119, 3829393.
- nicotinate ribonucleotide [extracellular] <=> nicotinate ribonucleotide [cytosol]. Transport of Nicotinate D-Ribonucleotide, no gene assigned.
- nicotinate ribonucleotide [cytosol] <=> nicotinate ribonucleotide [nucleus]. MAR04275, no gene assigned.
- orotidine-5-phosphate [extracellular] <=> orotidine-5-phosphate [cytosol]. Transport of Orotidylic Acid, no gene assigned.
- ATP [cytosol] + H2O [cytosol] + heme [cytosol] => ADP [cytosol] + H+ [cytosol] + heme [extracellular] + Pi [cytosol]. Heme Transport by ABCg2, encoded by ABCG2.
- argininosuccinate [cytosol] => argininosuccinate [extracellular]. Transport of L-Arginosuccinic Acid, no gene assigned.
- Na+ [cytosol] + O-propanoylcarnitine [cytosol] => Na+ [extracellular] + O-propanoylcarnitine [extracellular]. Transport of O-Propanoylcarnitine, encoded by SLC22A5.
- O-propanoylcarnitine [cytosol] <=> O-propanoylcarnitine [extracellular]. Transport of O-Propanoylcarnitine, Sodium Symport, no gene assigned.
- azelaic acid [cytosol] <=> azelaic acid [extracellular]. Transport of Azelaic Acid (C08261, Azelate), Extracellular, no gene assigned.
- 3-Methyl-Thio-Propionate [cytosol] => 3-Methyl-Thio-Propionate [extracellular]. Secretion of 3-Methyl-Thio-Propionate (EC 3.1.1.3), no gene assigned. PMID 3899101, 3085650, 1770796, 3689352.
- (9E)-octadecenoylcarnitine [cytosol] + Na+ [cytosol] <=> Na+ [extracellular] + (9E)-octadecenoylcarnitine [extracellular]. Transport of Elaidic Carnitine, Sodium Symport (EC 3.1.1.4), no gene assigned.
- (9E)-octadecenoylcarnitine [cytosol] <=> (9E)-octadecenoylcarnitine [extracellular]. Transport of Elaidic Carnitine by Diffusion, no gene assigned.
- H+ [cytosol] + Phenyllactate [cytosol] <=> H+ [extracellular] + Phenyllactate [extracellular]. Transport of Phenyl Lactate (EC 3.1.1.4), no gene assigned.
- 21-hydroxypregnenolone [cytosol] + ATP [cytosol] + H2O [cytosol] => ADP [cytosol] + H+ [cytosol] + Pi [cytosol] + 21-hydroxypregnenolone [extracellular]. Transport of 21-Hydroxypregnenolone, Active Transport (EC 3.1.1.4), no gene assigned.
- 21-hydroxypregnenolone [cytosol] <=> 21-hydroxypregnenolone [extracellular]. Transport of 21-Hydroxypregnenolone, Diffusion (EC 3.1.1.4), no gene assigned.
- 4-hydroxyphenyllactate [cytosol] + H+ [cytosol] <=> H+ [extracellular] + 4-hydroxyphenyllactate [extracellular]. Transport of 3- (4-Hydroxyphenyl)Lactate (EC 3.1.1.4), no gene assigned.
- 3-(3-Hydroxy-Phenyl)Propionate Hydroxy Derivative Glucuronide [cytosol] <=> 3-(3-Hydroxy-Phenyl)Propionate Hydroxy Derivative Glucuronide [extracellular]. Transport of 3- (3-Hydroxy-Phenyl)Propionate Hydroxy Derivative Glucuronide into Urine (EC 3.1.1.4), no gene assigned. PMID 11375750.
- hydracrylate [cytosol] <=> hydracrylate [extracellular]. Transpot of 3-Hydroxypropionate (EC 3.1.1.4), no gene assigned.
- 3-methoxytyramine [cytosol] <=> 3-methoxytyramine [extracellular]. Transport of 3-Methoxytyramine, Diffusion (EC 3.1.1.4), no gene assigned.
- 3-ureidoisobutyrate [cytosol] <=> 3-ureidoisobutyrate [extracellular]. Transport of 3-Ureidoisobutyrate, Diffusion (EC 3.1.1.4), no gene assigned.
- 4-acetamidobutanoate [extracellular] <=> 4-acetamidobutanoate [cytosol]. Diffusion of 4-Acetamidobutanoate (EC 3.1.1.4), no gene assigned.
- gamma-butyrobetaine [cytosol] + Na+ [cytosol] <=> Na+ [extracellular] + gamma-butyrobetaine [extracellular]. Transport of 4- (Trimethylammonio)Butanoate, Sodium Symport (EC 3.1.1.4), no gene assigned.
- gamma-butyrobetaine [cytosol] + H+ [cytosol] <=> H+ [extracellular] + gamma-butyrobetaine [extracellular]. Transport of 4- (Trimethylammonio)Butanoate, Proton Symport (EC 3.1.1.4), no gene assigned.
- 5,6-Dihydrouracil [cytosol] + Na+ [cytosol] <=> Na+ [extracellular] + 5,6-Dihydrouracil [extracellular]. Transport of 5, 6-Dihydrouracil, Sodium Symport (EC 3.1.1.4), no gene assigned.
- 5,6-Dihydrouracil [cytosol] <=> 5,6-Dihydrouracil [extracellular]. Transport of 5, 6-Dihydrouracil, Diffusion (EC 3.1.1.4), no gene assigned.
- 5(S)-HPETE [cytosol] + ATP [cytosol] + H2O [cytosol] => ADP [cytosol] + H+ [cytosol] + Pi [cytosol] + 5(S)-HPETE [extracellular]. Transport of 5(S)-HPETE, Active Transport (EC 3.1.1.4), no gene assigned. PMID 9831619, 5555776, 23104810.
- 5(S)-HPETE [cytosol] <=> 5(S)-HPETE [extracellular]. Transport of 5(S)-HPETE, Diffusion (EC 3.1.1.4), no gene assigned.
- D-Arabitol [extracellular] <=> D-Arabitol [cytosol]. D-Arabitol Transport via Diffusion (EC 3.1.1.4), no gene assigned.
- H+ [extracellular] + D-Arabitol [extracellular] <=> H+ [cytosol] + D-Arabitol [cytosol]. D-Arabitol Transport in via Proton Symporter (EC 3.1.1.4), no gene assigned.
- N-acetyl-L-glutamate [cytosol] <=> N-acetyl-L-glutamate [extracellular]. Transport of N-Acetyl-L-Glutamate, Diffusion (EC 3.1.1.4), no gene assigned.
- Acetyl-Glycine [mitochondria] <=> Acetyl-Glycine [cytosol]. Intra-Cellular Transport of Acetyl-Glycine (EC 3.1.1.4), no gene assigned. PMID 24816252.
- Acetyl-Glycine [cytosol] <=> Acetyl-Glycine [extracellular]. Extracellular Transport of Acetyl-Glycine (EC 3.1.1.4), no gene assigned. PMID 24816252.
- Acetyl-L-Lysine [mitochondria] <=> Acetyl-L-Lysine [cytosol]. Intracellular Transport of Acetyl-Lysine (EC 3.1.1.4), no gene assigned.
- Acetyl-L-Lysine [cytosol] <=> Acetyl-L-Lysine [extracellular]. Transport of Acetyl-Lysine, Extracellular (EC 3.1.1.4), no gene assigned.
- N-acetylornithine [cytosol] <=> N-acetylornithine [extracellular]. Diffusion of N(2)-Acetyl-L-Ornithine (EC 3.1.1.4), no gene assigned.
- Acetyl-Threonine [mitochondria] <=> Acetyl-Threonine [cytosol]. Intra-Cellular Transport of Acetyl-Threonine (EC 3.1.1.4), no gene assigned. PMID 24816252.
- Acetyl-Threonine [cytosol] <=> Acetyl-Threonine [extracellular]. Extracellular Transport of Acetyl-Threonine (EC 3.1.1.4), no gene assigned. PMID 24816252.
- Adipic Acid [cytosol] <=> Adipic Acid [extracellular]. Transport of Adipic Acid, Diffusion (EC 3.1.1.4), no gene assigned. PMID 20086080, 16829065, 19801636, 10446294.
- 2-Hydroxyadipic Acid [cytosol] <=> 2-Hydroxyadipic Acid [extracellular]. Secretion of 2-Hydroxyadipic Acid (EC 3.1.1.4), no gene assigned.
- allantoin [cytosol] <=> allantoin [extracellular]. Transport of Allantoin (EC 3.1.1.4), no gene assigned.
- SAM [cytosol] <=> SAM [extracellular]. Transport of S-Adenosyl-L-Methionine, Paracellular Transport (EC 3.1.1.4), no gene assigned. PMID 15901349.
- 19-Hydroxyandrost-4-Ene-3,17-Dione [cytosol] <=> 19-Hydroxyandrost-4-Ene-3,17-Dione [extracellular]. Secretion of 19-Hydroxyandrost-4-Ene-3, 17-Dione (EC 3.1.2.2), no gene assigned.
- biliverdin [cytosol] + Na+ [cytosol] <=> Na+ [extracellular] + biliverdin [extracellular]. Transport of Biliverdin (EC 3.1.2.2), no gene assigned.
- (S)-2-aminobutanoate [cytosol] <=> (S)-2-aminobutanoate [extracellular]. (S)-2-Aminobutanoate (EC 3.1.2.2), no gene assigned.
- Na+ [cytosol] + N-acetylmethionine [cytosol] <=> Na+ [extracellular] + N-acetylmethionine [extracellular]. Transport of N-Acetylmethionine, Extracellular (EC 3.1.4.2), encoded by SLC13A3. PMID 15337171, 21554324.
- N-acetylmethionine [cytosol] <=> N-acetylmethionine [mitochondria]. Transport of N-Acetylmethionine, Intracellular (EC 3.5.1.17), no gene assigned. PMID 15337171, 21554324.
- lithocholate [endoplasmic reticulum] <=> lithocholate [cytosol]. Transport of Lithocholate, Intracellular, no gene assigned.
- ATP [cytosol] + H2O [cytosol] + lithocholate [cytosol] => ADP [cytosol] + H+ [cytosol] + lithocholate [extracellular] + Pi [cytosol]. Transport of Lithocholate, Active Transport (EC 6.3.2.11), encoded by ABCB11 or ABCC3 or ABCC11. PMID 19498215.
- lithocholate [cytosol] + Na+ [cytosol] <=> lithocholate [extracellular] + Na+ [extracellular]. Transport of Lithocholate, Sodium Symport, encoded by SLC10A1. PMID 19498215.
- lithocholate [peroxisome] <=> lithocholate [cytosol]. Transport of Lithocholate, Intracellular, no gene assigned.
- 3alpha,12alpha-dihydroxy-5beta-cholanate [cytosol] + ATP [cytosol] + H2O [cytosol] => ADP [cytosol] + H+ [cytosol] + Pi [cytosol] + 3alpha,12alpha-dihydroxy-5beta-cholanate [extracellular]. Transport of Deoxycholate, encoded by ABCB11 or ABCC3 or ABCC11.
- 13(S)-HPODE [cytosol] + ATP [cytosol] + H2O [cytosol] => ADP [cytosol] + H+ [cytosol] + Pi [cytosol] + 13(S)-HPODE [extracellular]. Transport of 13(S)-HPODE, Active, no gene assigned. PMID 9831619, 5555776, 23104810.
- 13(S)-HPODE [cytosol] <=> 13(S)-HPODE [extracellular]. Transport of 13(S)-HPODE, Diffusion, no gene assigned.
- 5(S)-HETE [cytosol] + ATP [cytosol] + H2O [cytosol] => ADP [cytosol] + H+ [cytosol] + Pi [cytosol] + 5(S)-HETE [extracellular]. Transport of 5(S)-HETE, Active Transport, no gene assigned. PMID 9831619, 5555776, 23104810.
- 5(S)-HETE [cytosol] <=> 5(S)-HETE [extracellular]. Transport of 5(S)-HETE, Diffusion, no gene assigned.
- ATP [cytosol] + H2O [cytosol] + taurodeoxycholate [cytosol] => ADP [cytosol] + H+ [cytosol] + Pi [cytosol] + taurodeoxycholate [extracellular]. Transport of Taurodeoxycholate, encoded by ABCB11 or ABCC3 or ABCC11.
- prostaglandin A2 [mitochondria] <=> prostaglandin A2 [cytosol]. Transport of Prostaglandin A2, Intracellular, no gene assigned.
- prostaglandin A2 [endoplasmic reticulum] <=> prostaglandin A2 [cytosol]. Transport of Prostaglandin A2, Intracellular, no gene assigned.
- H+ [cytosol] + lipoxin A4 [cytosol] <=> H+ [extracellular] + lipoxin A4 [extracellular]. Transport of Lipoxin A4, Proton Symport, no gene assigned. PMID 7810593.
- H+ [cytosol] + lipoxin B4 [cytosol] <=> H+ [extracellular] + lipoxin B4 [extracellular]. Transport of Lipoxin B4, Proton Symport, no gene assigned. PMID 7810593.
- anandamide [cytosol] <=> anandamide [extracellular]. Transport of Anandamide, Diffusion, no gene assigned. PMID 15979096, 15930521.
- 5,6-EET [cytosol] + ATP [cytosol] + H2O [cytosol] => ADP [cytosol] + H+ [cytosol] + Pi [cytosol] + 5,6-EET [extracellular]. Transport of 5, 6-EET, Active Transport, no gene assigned. PMID 9831619, 5555776, 23104810.
- 5,6-EET [cytosol] <=> 5,6-EET [extracellular]. Transport of 5, 6-EET, Diffusion, no gene assigned.
- 8,9-EET [cytosol] <=> 8,9-EET [extracellular]. Transport of 8, 9-EET, Diffusion, no gene assigned.
- 8,9-EET [cytosol] + ATP [cytosol] + H2O [cytosol] => ADP [cytosol] + H+ [cytosol] + Pi [cytosol] + 8,9-EET [extracellular]. Transport of 8, 9-EET, Active Transport, no gene assigned. PMID 9831619, 5555776, 23104810.
- 9(10)-EpOME [cytosol] + ATP [cytosol] + H2O [cytosol] => ADP [cytosol] + H+ [cytosol] + Pi [cytosol] + 9(10)-EpOME [extracellular]. Transport of 9 (10)-Epome, Active Transport, no gene assigned. PMID 9831619, 5555776, 23104810.
- 9(10)-EpOME [cytosol] <=> 9(10)-EpOME [extracellular]. Transport of 9 (10)-Epome, Diffusion, no gene assigned.
- 12(13)-EpOME [cytosol] + ATP [cytosol] + H2O [cytosol] => ADP [cytosol] + H+ [cytosol] + Pi [cytosol] + 12(13)-EpOME [extracellular]. Transport of 12 (13)-Epome, FATP, no gene assigned. PMID 9831619, 5555776, 23104810.
- 12(13)-EpOME [cytosol] <=> 12(13)-EpOME [extracellular]. Transport of 12 (13)-Epome, Diffusion, no gene assigned.
- 6-oxo-prostaglandin F1alpha [endoplasmic reticulum] <=> 6-oxo-prostaglandin F1alpha [cytosol]. Transport of 6-Oxo-Prostaglandin F1Alpha, Intracellular, no gene assigned.
- ATP [cytosol] + H2O [cytosol] + 5beta-cholestane-3alpha,7alpha,12alpha,24s,25-pentol [cytosol] => ADP [cytosol] + H+ [cytosol] + Pi [cytosol] + 5beta-cholestane-3alpha,7alpha,12alpha,24s,25-pentol [extracellular]. Transport of 5Beta-Cholestane-3Alpha, 7Alpha, 12Alpha, 24S, 25-Pentol, Active Transport, encoded by ABCB11 or ABCC3 or ABCC11.
- ATP [cytosol] + H2O [cytosol] + 8-Dehydrocholesterol [cytosol] => ADP [cytosol] + H+ [cytosol] + Pi [cytosol] + 8-Dehydrocholesterol [extracellular]. Active Transport of 8-Dehydrocholesterol, no gene assigned.
- 8-Dehydrocholesterol [cytosol] <=> 8-Dehydrocholesterol [extracellular]. Transport of 8-Dehydrocholesterol, Diffusion, no gene assigned.
- N-acetyl-L-alanine [cytosol] <=> N-acetyl-L-alanine [extracellular]. Transport of Acetyl-Alanine, no gene assigned.
- N-acetyl-L-asparagine [cytosol] <=> N-acetyl-L-asparagine [extracellular]. Transport of N-Acetyl-L-Asparagine, no gene assigned.
- beta-hydroxy-beta-methylbutyrate [cytosol] <=> beta-hydroxy-beta-methylbutyrate [extracellular]. Transport for Beta-Hydroxy-Beta-Methylbutyrate, no gene assigned.
- 6-trans-LTB4 [cytosol] + ATP [cytosol] + H2O [cytosol] => ADP [cytosol] + H+ [cytosol] + Pi [cytosol] + 6-trans-LTB4 [extracellular]. Transport of 6-Trans-Leukotriene B4, Active Transport, no gene assigned. PMID 7966417.
- ATP [cytosol] + H2O [cytosol] + Cis,Cis-11,14-Eicosadienoic Acid [cytosol] => ADP [cytosol] + H+ [cytosol] + Pi [cytosol] + Cis,Cis-11,14-Eicosadienoic Acid [extracellular]. Transport of Cis, Cis-11, 14-Eicosadienoyl Coenzyme A, Active Transport, no gene assigned. PMID 24653705, 9831619, 5555776, 23104810.
- Cis,Cis-11,14-Eicosadienoic Acid [cytosol] <=> Cis,Cis-11,14-Eicosadienoic Acid [extracellular]. Transport of Cis, Cis-11, 14-Eicosadienoyl Coenzyme A, Diffusion, no gene assigned.
- androsterone sulfate [cytosol] <=> androsterone sulfate [extracellular]. Transport of Androsterone Sulfate, no gene assigned. PMID 20649839, 16317684.
- 5,12,20-TriHETE [cytosol] + ATP [cytosol] + H2O [cytosol] => ADP [cytosol] + H+ [cytosol] + Pi [cytosol] + 5,12,20-TriHETE [extracellular]. Transport of 5, 12, 20-Trihete, Active Transport, no gene assigned. PMID 7966417.
- ATP [cytosol] + H2O [cytosol] + leukotriene B5 [cytosol] => ADP [cytosol] + H+ [cytosol] + Pi [cytosol] + leukotriene B5 [extracellular]. Transport of Leukotriene B5, Active Transport, no gene assigned. PMID 7966417.
- cortisone [endoplasmic reticulum] <=> cortisone [cytosol]. Intracellular Transport of Cortisone, no gene assigned. PMID 20649839, 16317684.
- cortisone [cytosol] <=> cortisone [extracellular]. Extracellular Transport of Cortisone, no gene assigned. PMID 20649839, 16317684.
- ATP [cytosol] + H2O [cytosol] + Dodecanedioic Acid [cytosol] => ADP [cytosol] + H+ [cytosol] + Pi [cytosol] + Dodecanedioic Acid [extracellular]. Transport of Dodecanedioic Acid by FATP, no gene assigned. PMID 24653705, 9831619, 5555776, 23104810.
- Dodecanedioic Acid [cytosol] <=> Dodecanedioic Acid [extracellular]. Transport of Dodecanedioic Acid by Diffusion, no gene assigned.
- N-formimino-L-glutamate [cytosol] <=> N-formimino-L-glutamate [extracellular]. Transport of N-Formimidoyl-L-Glutamate, no gene assigned.
- galactitol [cytosol] <=> galactitol [extracellular]. Transport of Galactitol, no gene assigned.
- 2 H+ [cytosol] + Glycerol 2-Phosphate [cytosol] <=> 2 H+ [extracellular] + Glycerol 2-Phosphate [extracellular]. Transport of Glycerol-2-Phosphate, no gene assigned.
- ATP [cytosol] + H2O [cytosol] + Hexadecanediocacid [cytosol] => ADP [cytosol] + H+ [cytosol] + Pi [cytosol] + Hexadecanediocacid [extracellular]. Transport of Hexadecanediocacid by FATP, no gene assigned. PMID 24653705, 9831619, 5555776, 23104810.
- Hexadecanediocacid [cytosol] <=> Hexadecanediocacid [extracellular]. Transport of Hexadecanediocacid by Diffusion, no gene assigned. PMID 10331655, 11478366.
- homogentisate [cytosol] <=> homogentisate [extracellular]. Transport of Homogentisate, no gene assigned.
- Homocitrulline [cytosol] <=> Homocitrulline [extracellular]. Transport of Homocitrulline, no gene assigned.
- H+ [extracellular] + 3-(3-Hydroxy-Phenyl)Propionate [extracellular] <=> H+ [cytosol] + 3-(3-Hydroxy-Phenyl)Propionate [cytosol]. 3- (3-Hydroxyphenyl)Propionate Transport via Proton Symport, Reversible into Caco 2 Cells, no gene assigned. PMID 15479001, 12663291, 12739169.
- 3-Hydroxyphenylpropionic Acid (3-Hppa) [extracellular] <=> 3-(3-Hydroxy-Phenyl)Propionate [cytosol]. 3-Hydroxyphenylpropionic Acid Uptake, no gene assigned. PMID 12904817, 12663291.
- hexanoyl-CoA [peroxisome] <=> hexanoyl-CoA [cytosol]. Transport of Hexanoate, Peroxisome, no gene assigned.
- hexanoyl-CoA [cytosol] <=> hexanoyl-CoA [mitochondria]. MAR00169, encoded by DBI.
- hexanoyl-CoA [cytosol] <=> hexanoyl-CoA [extracellular]. Transport of Hexanoate, Cytosol, no gene assigned.
- 20-COOH-LTB4 [cytosol] + ATP [cytosol] + H2O [cytosol] => ADP [cytosol] + H+ [cytosol] + Pi [cytosol] + 20-COOH-LTB4 [extracellular]. Transport of W-Carboxy Leukotriene B4, Active Transport, no gene assigned. PMID 7966417.
- 20-OH-LTB4 [endoplasmic reticulum] + ATP [endoplasmic reticulum] + H2O [endoplasmic reticulum] => 20-OH-LTB4 [cytosol] + ADP [endoplasmic reticulum] + H+ [endoplasmic reticulum] + Pi [endoplasmic reticulum]. Transport of W-Hydroxyl Leukotriene B4, Intracellular Transport, no gene assigned. PMID 7966417.
- 20-OH-LTB4 [cytosol] + ATP [cytosol] + H2O [cytosol] => ADP [cytosol] + H+ [cytosol] + Pi [cytosol] + 20-OH-LTB4 [extracellular]. Transport of W-Hydroxyl Leukotriene B4, Active Transport, no gene assigned. PMID 7966417.
- Na+ [cytosol] + L-pipecolate [cytosol] <=> Na+ [extracellular] + L-pipecolate [extracellular]. Transport of L-Pipecolic Acid by Sodium Symport, Extracellular, no gene assigned. PMID 7464982.
- Na+ [cytosol] + L-pipecolate [cytosol] <=> L-pipecolate [peroxisome] + Na+ [peroxisome]. Transport of L-Pipecolic Acid by Sodium Symport, Intracellular, no gene assigned. PMID 7464982.
- ATP [cytosol] + H2O [cytosol] + lathosterol [cytosol] => ADP [cytosol] + H+ [cytosol] + Pi [cytosol] + lathosterol [extracellular]. Transport of Lathosterol, Energy Dependant, no gene assigned.
- lathosterol [cytosol] <=> lathosterol [extracellular]. Transport of Lathosterol, Diffusion, no gene assigned.
- (R)-mevalonate [cytosol] <=> (R)-mevalonate [extracellular]. Transport of (R)-Mevalonate, no gene assigned. PMID 3643925.
- H+ [extracellular] + inositol-1-phosphate [extracellular] <=> H+ [cytosol] + inositol-1-phosphate [cytosol]. Transport of Myo-Inositol 1-Phosphate, Proton Symport, no gene assigned. PMID 8145081.
- inositol-1-phosphate [cytosol] <=> inositol-1-phosphate [nucleus]. MAR08842, no gene assigned.
- N-(omega)-hydroxyarginine [cytosol] <=> N-(omega)-hydroxyarginine [extracellular]. Transport of N- (Omega)-Hydroxyarginine, Diffusion, no gene assigned.
- phenylacetate [cytosol] <=> phenylacetate [extracellular]. Transport of Phenylacetate by Diffusion, no gene assigned.
- L-hydroxylysine [cytosol] <=> L-hydroxylysine [extracellular]. Transport of Erythro-5-Hydroxy-L-Lysinium, Diffusion, no gene assigned.
- 3-phosphoserine [cytosol] <=> 3-phosphoserine [extracellular]. Transport of O-Phospho-L-Serine, Diffusion, no gene assigned.
- saccharopine [cytosol] <=> saccharopine [mitochondria]. Transport of L-Saccharopinate, Intracellular, no gene assigned.
- saccharopine [cytosol] <=> saccharopine [extracellular]. Transport of L-Saccharopinate, Extracellular, no gene assigned.
- Sebacicacid [cytosol] <=> Sebacicacid [extracellular]. Transport of Sebacic Acid by Diffusion, no gene assigned. PMID 20086080, 16829065, 19801636, 10446294.
- Suberic Acid [cytosol] <=> Suberic Acid [extracellular]. Transport of Suberic Acid by Diffusion, no gene assigned. PMID 20086080, 16829065, 19801636, 10446294.
- ATP [cytosol] + H2O [cytosol] + Cia-5,8, Tetradecadienoic Acid [cytosol] => ADP [cytosol] + H+ [cytosol] + Pi [cytosol] + Cia-5,8, Tetradecadienoic Acid [extracellular]. Transport of Cis-5, 8-Tetradecadienoic Acid, Active Transport, no gene assigned. PMID 24653705, 9831619, 5555776, 23104810.
- Cia-5,8, Tetradecadienoic Acid [cytosol] <=> Cia-5,8, Tetradecadienoic Acid [extracellular]. Transport of Cis-5, 8-Tetradecadienoic Acid, Diffusion, no gene assigned.
- ATP [cytosol] + H2O [cytosol] + threonate [cytosol] => ADP [cytosol] + H+ [cytosol] + Pi [cytosol] + threonate [extracellular]. Transport of L-Threonate by Active Transport, no gene assigned. PMID 10420182.
- urocanate [cytosol] <=> urocanate [extracellular]. Transport of Urocanate, no gene assigned.
- 10-HETE [endoplasmic reticulum] + ATP [endoplasmic reticulum] + H2O [endoplasmic reticulum] => 10-HETE [cytosol] + ADP [endoplasmic reticulum] + H+ [endoplasmic reticulum] + Pi [endoplasmic reticulum]. Transport of W-Hydroxyl Arachidonic Acid, Intracellular, no gene assigned. PMID 24653705, 9831619, 5555776, 23104810.
- Acetyl Isoleucine (Chemspider Id: 9964364) [mitochondria] <=> Acetyl Isoleucine (Chemspider Id: 9964364) [cytosol]. Transport of Acetyl Isoleucine, Intracellular, no gene assigned.
- Acetyl Isoleucine (Chemspider Id: 9964364) [cytosol] <=> Acetyl Isoleucine (Chemspider Id: 9964364) [extracellular]. Transport of Acetyl Isoleucine, Extracellular, no gene assigned.
- N-Acetylleucine [mitochondria] <=> N-Acetylleucine [cytosol]. Transport of Acetyl Leucine, Intracellular, no gene assigned.
- N-Acetylleucine [cytosol] <=> N-Acetylleucine [extracellular]. Transport of Acetyl Leucine, Extracellular, no gene assigned.
- Acetylhomoserine [mitochondria] <=> Acetylhomoserine [cytosol]. Transport of Acetyl Homoserine, Intracellular, no gene assigned.
- Acetylhomoserine [cytosol] <=> Acetylhomoserine [extracellular]. Transport of Acetyl Homoserine, Extracellular, no gene assigned.
- Phenylacetylglycine_phacgly [cytosol] <=> Phenylacetylglycine_phacgly [extracellular]. Transport of Phenylacetylglycine, Extracellular, no gene assigned.
- ATP [cytosol] + estriol [cytosol] + H2O [cytosol] => ADP [cytosol] + estriol [extracellular] + H+ [cytosol] + Pi [cytosol]. Transport of Estriol, no gene assigned. PMID 19489700.
- Lysophosphatidic Acid [peroxisome] <=> Lysophosphatidic Acid [cytosol]. Intracellular Transport of Lysophosphatidic Acid, no gene assigned.
- Indole [extracellular] => Indole [cytosol]. Indole Uptake into the Liver, no gene assigned. PMID 21343587.
- P-Cresol [extracellular] => P-Cresol [cytosol]. P-Cresol Uptake into the Liver, no gene assigned. PMID 21343587.
- P-Cresol Sulfate [cytosol] <=> P-Cresol Sulfate [extracellular]. Secretion of P-Cresol Sulfate, no gene assigned. PMID 21343587.
- 3-Hydroxycinnamic Acid [extracellular] <=> 3-Hydroxycinnamic Acid [cytosol]. 3-Hydroxycinnamic Acid Uptake, no gene assigned. PMID 12904817, 12663291.
- trehalose [extracellular] <=> trehalose [cytosol]. Transport of Trehalose, Reversible, no gene assigned. PMID 12065209.
- 16alpha-hydroxyestrone [cytosol] <=> 16alpha-hydroxyestrone [extracellular]. Transport of 16Alpha-Hydroxyestrone, no gene assigned. PMID 24870542.
- maltotetraose [extracellular] <=> maltotetraose [cytosol]. Transport of Maltotetraose, Reversible, no gene assigned. PMID 24870542.
- dihydrobiopterin [cytosol] <=> dihydrobiopterin [extracellular]. Transport of 6,7-Dihydrobiopterin, no gene assigned. PMID 24870542.
- H+ [extracellular] + Alanyl-Arginyl-Cysteine [extracellular] <=> H+ [cytosol] + Alanyl-Arginyl-Cysteine [cytosol]. Transport of AlaArgCys, Extracellular, encoded by SLC15A1 or SLC15A2.
- H+ [extracellular] + Alanyl-Arginyl-Glycine [extracellular] <=> H+ [cytosol] + Alanyl-Arginyl-Glycine [cytosol]. Transport of AlaArgGly, Extracellular, encoded by SLC15A1 or SLC15A2.
- H+ [extracellular] + Alanyl-Asparaginyl-Leucine [extracellular] <=> H+ [cytosol] + Alanyl-Asparaginyl-Leucine [cytosol]. Transport of AlaAsnLeu, Extracellular, encoded by SLC15A1 or SLC15A2.
- H+ [extracellular] + Alanyl-Glycyl-Lysine [extracellular] <=> H+ [cytosol] + Alanyl-Glycyl-Lysine [cytosol]. Transport of AlaGlyLys, Extracellular, encoded by SLC15A1 or SLC15A2.
- H+ [extracellular] + Alanyl-Histidyl-Alanine [extracellular] <=> H+ [cytosol] + Alanyl-Histidyl-Alanine [cytosol]. Transport of AlaHisAla, Extracellular, encoded by SLC15A1 or SLC15A2.
- H+ [extracellular] + Alanyl-Lysine-Threonine [extracellular] <=> H+ [cytosol] + Alanyl-Lysine-Threonine [cytosol]. Transport of AlaLysThr, Extracellular, encoded by SLC15A1 or SLC15A2.
- H+ [extracellular] + Arginyl-Alanyl-Alanine [extracellular] <=> H+ [cytosol] + Arginyl-Alanyl-Alanine [cytosol]. Transport of ArgAlaAla, Extracellular, encoded by SLC15A1 or SLC15A2.
- H+ [extracellular] + Arginyl-Alanine-Phenylalanine [extracellular] <=> H+ [cytosol] + Arginyl-Alanine-Phenylalanine [cytosol]. Transport of ArgAlaPhe, Extracellular, encoded by SLC15A1 or SLC15A2.
- H+ [extracellular] + Arginyl-Alanyl-Threonine [extracellular] <=> H+ [cytosol] + Arginyl-Alanyl-Threonine [cytosol]. Transport of ArgAlaThr, Extracellular, encoded by SLC15A1 or SLC15A2.
- H+ [extracellular] + Arginyl-Arginine [extracellular] <=> H+ [cytosol] + Arginyl-Arginine [cytosol]. Transport of ArgArg, Extracellular, encoded by SLC15A1 or SLC15A2.
- H+ [extracellular] + Arginyl-Arginyl-Lysine [extracellular] <=> H+ [cytosol] + Arginyl-Arginyl-Lysine [cytosol]. Transport of ArgArgLys, Extracellular, encoded by SLC15A1 or SLC15A2.
- H+ [extracellular] + Arginyl-Arginyl-Metheonine [extracellular] <=> H+ [cytosol] + Arginyl-Arginyl-Metheonine [cytosol]. Transport of ArgArgMet, Extracellular, encoded by SLC15A1 or SLC15A2.
- H+ [extracellular] + Arginyl-Cystinyl-Glycine [extracellular] <=> H+ [cytosol] + Arginyl-Cystinyl-Glycine [cytosol]. Transport of ArgCysGly, Extracellular, encoded by SLC15A1 or SLC15A2.
- H+ [extracellular] + Arginyl-Cystinyl-Serine [extracellular] <=> H+ [cytosol] + Arginyl-Cystinyl-Serine [cytosol]. Transport of ArgCysSer, Extracellular, encoded by SLC15A1 or SLC15A2.
- H+ [extracellular] + Arginyl-Glutamyl-Glutamate [extracellular] <=> H+ [cytosol] + Arginyl-Glutamyl-Glutamate [cytosol]. Transport of ArgGluGlu, Extracellular, encoded by SLC15A1 or SLC15A2.
- H+ [extracellular] + Arginyl-Glutamyl-Proline [extracellular] <=> H+ [cytosol] + Arginyl-Glutamyl-Proline [cytosol]. Transport of ArgGluPro, Extracellular, encoded by SLC15A1 or SLC15A2.
- H+ [extracellular] + Arginyl-Glycyl-Glycine [extracellular] <=> H+ [cytosol] + Arginyl-Glycyl-Glycine [cytosol]. Transport of ArgGlyGly, Extracellular, encoded by SLC15A1 or SLC15A2.
- H+ [extracellular] + Arginyl-Histidyl-Threonine [extracellular] <=> H+ [cytosol] + Arginyl-Histidyl-Threonine [cytosol]. Transport of ArgHisThr, Extracellular, encoded by SLC15A1 or SLC15A2.
- H+ [extracellular] + Arginyl-Leucyl-Phenylalanine [extracellular] <=> H+ [cytosol] + Arginyl-Leucyl-Phenylalanine [cytosol]. Transport of ArgLeuPhe, Extracellular, encoded by SLC15A1 or SLC15A2.
- H+ [extracellular] + Arginyl-Lysyl-Aspartate [extracellular] <=> H+ [cytosol] + Arginyl-Lysyl-Aspartate [cytosol]. Transport of ArgLysAsp, Extracellular, encoded by SLC15A1 or SLC15A2.
- H+ [extracellular] + Arginyl-Phenylalanine-Arginine [extracellular] <=> H+ [cytosol] + Arginyl-Phenylalanine-Arginine [cytosol]. Transport of ArgPheArg, Extracellular, encoded by SLC15A1 or SLC15A2.
- H+ [extracellular] + Arginyl-Prolyl-Methionine [extracellular] <=> H+ [cytosol] + Arginyl-Prolyl-Methionine [cytosol]. Transport of ArgProMet, Extracellular, encoded by SLC15A1 or SLC15A2.
- H+ [extracellular] + Arginyl-Prolyl-Threonine [extracellular] <=> H+ [cytosol] + Arginyl-Prolyl-Threonine [cytosol]. Transport of ArgProThr, Extracellular, encoded by SLC15A1 or SLC15A2.
- H+ [extracellular] + Arginyl-Seryl-Serine [extracellular] <=> H+ [cytosol] + Arginyl-Seryl-Serine [cytosol]. Transport of ArgSerSer, Extracellular, encoded by SLC15A1 or SLC15A2.
- H+ [extracellular] + Arginyl-Tyrosyl-Valine [extracellular] <=> H+ [cytosol] + Arginyl-Tyrosyl-Valine [cytosol]. Transport of ArgTyrVal, Extracellular, encoded by SLC15A1 or SLC15A2.
- H+ [extracellular] + Arginyl-Valyl-Cysteine [extracellular] <=> H+ [cytosol] + Arginyl-Valyl-Cysteine [cytosol]. Transport of ArgValCys, Extracellular, encoded by SLC15A1 or SLC15A2.
- H+ [extracellular] + Arginyl-Valyl-Tryptophan [extracellular] <=> H+ [cytosol] + Arginyl-Valyl-Tryptophan [cytosol]. Transport of ArgValTrp, Extracellular, encoded by SLC15A1 or SLC15A2.
- H+ [extracellular] + Asparaginyl-Asparaginyl-Arginine [extracellular] <=> H+ [cytosol] + Asparaginyl-Asparaginyl-Arginine [cytosol]. Transport of AsnAsnArg, Extracellular, encoded by SLC15A1 or SLC15A2.
- H+ [extracellular] + Asparaginyl-Cysteinyl-Cysteine [extracellular] <=> H+ [cytosol] + Asparaginyl-Cysteinyl-Cysteine [cytosol]. Transport of AsnCysCys, Extracellular, encoded by SLC15A1 or SLC15A2.
- H+ [extracellular] + Asparaginyl-Methionyl-Proline [extracellular] <=> H+ [cytosol] + Asparaginyl-Methionyl-Proline [cytosol]. Transport of AsnMetPro, Extracellular, encoded by SLC15A1 or SLC15A2.
- H+ [extracellular] + Asparaginyl-Phenylalanyl-Aspartate [extracellular] <=> H+ [cytosol] + Asparaginyl-Phenylalanyl-Aspartate [cytosol]. Transport of AsnPheAsp, Extracellular, encoded by SLC15A1 or SLC15A2.
- H+ [extracellular] + Asparaginyl-Phenylalanyl-Cysteine [extracellular] <=> H+ [cytosol] + Asparaginyl-Phenylalanyl-Cysteine [cytosol]. Transport of AsnPheCys, Extracellular, encoded by SLC15A1 or SLC15A2.
- H+ [extracellular] + Asparaginyl-Tyrosyl-Glycine [extracellular] <=> H+ [cytosol] + Asparaginyl-Tyrosyl-Glycine [cytosol]. Transport of AsnTyrGly, Extracellular, encoded by SLC15A1 or SLC15A2.
- H+ [extracellular] + Asparaginyl-Tyrosyl-Phenylalanine [extracellular] <=> H+ [cytosol] + Asparaginyl-Tyrosyl-Phenylalanine [cytosol]. Transport of AsnTyrPhe, Extracellular, encoded by SLC15A1 or SLC15A2.
- H+ [extracellular] + Asparaginyl-Tyrosyl-Threonine [extracellular] <=> H+ [cytosol] + Asparaginyl-Tyrosyl-Threonine [cytosol]. Transport of AsnTyrThr, Extracellular, encoded by SLC15A1 or SLC15A2.
- H+ [extracellular] + Asparaginyl-Alanyl-Arginine [extracellular] <=> H+ [cytosol] + Asparaginyl-Alanyl-Arginine [cytosol]. Transport of AspAlaArg, Extracellular, encoded by SLC15A1 or SLC15A2.
- H+ [extracellular] + Aspartyl-Asparaginyl-Glutamate [extracellular] <=> H+ [cytosol] + Aspartyl-Asparaginyl-Glutamate [cytosol]. Transport of AspAsnGlu, Extracellular, encoded by SLC15A1 or SLC15A2.
- H+ [extracellular] + Aspartyl-Glutamate [extracellular] <=> H+ [cytosol] + Aspartyl-Glutamate [cytosol]. Transport of AspGlu, Extracellular, encoded by SLC15A1 or SLC15A2.
- H+ [extracellular] + Aspartyl-Glutamyl-Proline [extracellular] <=> H+ [cytosol] + Aspartyl-Glutamyl-Proline [cytosol]. Transport of AspGluPro, Extracellular, encoded by SLC15A1 or SLC15A2.
- H+ [extracellular] + Aspartyl-Glutamyl-Tryptophan [extracellular] <=> H+ [cytosol] + Aspartyl-Glutamyl-Tryptophan [cytosol]. Transport of AspGluTrp, Extracellular, encoded by SLC15A1 or SLC15A2.
- H+ [extracellular] + Aspartyl-Histidyl-Cysteine [extracellular] <=> H+ [cytosol] + Aspartyl-Histidyl-Cysteine [cytosol]. Transport of AspHisCys, Extracellular, encoded by SLC15A1 or SLC15A2.
- H+ [extracellular] + Aspartyl-Histidyl-Proline [extracellular] <=> H+ [cytosol] + Aspartyl-Histidyl-Proline [cytosol]. Transport of AspHisPro, Extracellular, encoded by SLC15A1 or SLC15A2.
- H+ [extracellular] + Aspartyl-Lysyl-Glutamate [extracellular] <=> H+ [cytosol] + Aspartyl-Lysyl-Glutamate [cytosol]. Transport of AspLysGlu, Extracellular, encoded by SLC15A1 or SLC15A2.
- H+ [extracellular] + Aspartyl-Lysyl-Histidine [extracellular] <=> H+ [cytosol] + Aspartyl-Lysyl-Histidine [cytosol]. Transport of AspLysHis, Extracellular, encoded by SLC15A1 or SLC15A2.
- H+ [extracellular] + Aspartyl-Methionyl-Aspartate [extracellular] <=> H+ [cytosol] + Aspartyl-Methionyl-Aspartate [cytosol]. Transport of AspMetAsp, Extracellular, encoded by SLC15A1 or SLC15A2.
- H+ [extracellular] + Aspartyl-Prolyl-Lysine [extracellular] <=> H+ [cytosol] + Aspartyl-Prolyl-Lysine [cytosol]. Transport of AspProLys, Extracellular, encoded by SLC15A1 or SLC15A2.
- H+ [extracellular] + Aspartyl-Valyl-Asparagine [extracellular] <=> H+ [cytosol] + Aspartyl-Valyl-Asparagine [cytosol]. Transport of AspValAsn, Extracellular, encoded by SLC15A1 or SLC15A2.
- H+ [extracellular] + Cystyl-Asparaginyl-Methionine [extracellular] <=> H+ [cytosol] + Cystyl-Asparaginyl-Methionine [cytosol]. Transport of CysAsnMet, Extracellular, encoded by SLC15A1 or SLC15A2.
- H+ [extracellular] + Cystyl-Aspartyl-Phenylalanine [extracellular] <=> H+ [cytosol] + Cystyl-Aspartyl-Phenylalanine [cytosol]. Transport of CysAspPhe, Extracellular, encoded by SLC15A1 or SLC15A2.
- H+ [extracellular] + Cystyl-Cysteine [extracellular] <=> H+ [cytosol] + Cystyl-Cysteine [cytosol]. Transport of CysCys, Extracellular, encoded by SLC15A1 or SLC15A2.